KBase model GCF_000012245.1: Transport, Outer Membrane Porin
Organism: Pseudomonas syringae pv. syringae B728a
3 reactions and 7 genes.
The model file names no subsystems; reactions are grouped by the subsystem or pathway that their identifiers have in BiGG, VMH, KEGG or MetaCyc, so a group may be only a fragment of its pathway.

1. NMN permease
   Nicotinamide ribonucleotide [extracellular space] ⇌ Nicotinamide ribonucleotide [cytosol]
   Genes: Psyr_3009

2. FE3t4
   fe3 [extracellular space] → fe3 [cytosol]
   Genes: Psyr_3369 and Psyr_3370 and Psyr_3368

3. Potassium uptake, EC 1.A.1.-.-
   K+ [extracellular space] ⇌ K+ [cytosol]
   Genes: Psyr_4477 and Psyr_3549 and Psyr_0501

Genes: Psyr_3009, Psyr_3369, Psyr_3370, Psyr_3368, Psyr_4477, Psyr_3549, Psyr_0501